Coenzyme B Biosynthesis in Methanosarcina acetivorans C2A
Subsystem of M_acetivorans_iMB745 (ankueken/concordant_complexes), a genome-scale metabolic model of Methanosarcina acetivorans C2A. It holds 18 reactions and 5 genes.
The model file names no subsystems; reactions are grouped by the subsystem or pathway that their identifiers have in BiGG, VMH, KEGG or MetaCyc, so a group may be only a fragment of its pathway.

1. AKGCAL, EC 4.1.3
   Acetyl-CoA + 2-Oxoglutarate → CoA + H+ + hacon-T  (cytoplasm)
   Genes: MA_RS17445 [MA3342]

2. THACH
   H2O + hacon-T ⇌ S-homocitrate  (cytoplasm)

3. SHCD
   S-homocitrate ⇌ H2O + hacon-C  (cytoplasm)
   Genes: hacA [MA3085] and hacB [MA3751]

4. CHACH
   H2O + hacon-C ⇌ ihcit-T  (cytoplasm)
   Genes: hacA [MA3085] and hacB [MA3751]

5. TIHCD
   ihcit-T + NAD+ → CO2 + NADH + 2-oxohexanedioic acid  (cytoplasm)
   Genes: MA_RS19530 [MA3748]

6. AKACAL
   Acetyl-CoA + H2O + 2-oxohexanedioic acid → (R)-(homo)2citrate + CoA + H+  (cytoplasm)
   Genes: MA_RS17445 [MA3342]

7. RH2CD, EC 4.2.1.114
   (R)-(homo)2citrate ⇌ h2acon-C + H2O  (cytoplasm)
   Genes: hacA [MA3085] and hacB [MA3751]

8. CH2ACH, EC 4.2.1.114
   h2acon-C + H2O ⇌ (-)threo-iso(homo)2citrate  (cytoplasm)
   Genes: hacA [MA3085] and hacB [MA3751]

9. TIH2CD
   NAD+ + (-)threo-iso(homo)2citrate → CO2 + NADH + 2-oxoheptanedioic acid  (cytoplasm)
   Genes: MA_RS19530 [MA3748]

10. AKPCAL
   Acetyl-CoA + H2O + 2-oxoheptanedioic acid → (R)-(homo)3citrate + CoA + H+  (cytoplasm)
   Genes: MA_RS17445 [MA3342]

11. RH3CD, EC 4.2.1.114
   (R)-(homo)3citrate ⇌ H2O + h3acon-C  (cytoplasm)
   Genes: hacA [MA3085] and hacB [MA3751]

12. CH3ACH, EC 4.2.1.114
   H2O + h3acon-C ⇌ (-)threo-iso(homo)3citrate  (cytoplasm)
   Genes: hacA [MA3085] and hacB [MA3751]

13. TIH3CD
   NAD+ + (-)threo-iso(homo)3citrate → 2-oxooctanedioic acid + CO2 + NADH  (cytoplasm)
   Genes: MA_RS19530 [MA3748]

14. AKSCAL
   2-oxooctanedioic acid + Acetyl-CoA + H2O → glyc-R + Pimeloyl-CoA  (cytoplasm)

15. AKSDC
   2-oxooctanedioic acid + H+ → 7-oxoheptanoic acid + CO2  (cytoplasm)

16. 7MHS
   7-oxoheptanoic acid + cys-L + H+ + NADH → 7-mercaptoheptanoic acid + NAD+ + ser-L  (cytoplasm)

17. 7MHTS
   7-mercaptoheptanoic acid + ATP + thr-L → 7-mercaptoheptanoylthreonine + ADP + H+ + Phosphate  (cytoplasm)

18. COBS, EC 2.7.1.-
   7-mercaptoheptanoylthreonine + ATP → ADP + Coenzyme b + H+  (cytoplasm)
   Genes: MA_RS01795 [MA0339]